1676614.3 (emmamglass/ProbioticsAndWomensHealth): Tyrosine metabolism
Organism: Xylanibacter rarus
3 reactions and 4 genes.
The model file names no subsystems; reactions are grouped by the subsystem or pathway that their identifiers have in BiGG, VMH, KEGG or MetaCyc, so a group may be only a fragment of its pathway.
Gene identifiers with a prefix, such as bfr:BF1290, appear to be sequence matches in KEGG and can belong to other species.

- 3,4-Dihydroxymandelaldehyde + NADH + H+ <-> 3,4-Dihydroxyphenylethyleneglycol + NAD in the cytosol. 3,4-Dihydroxyphenylglycolaldehyde Reductase (EC 1.1.1.1), encoded by bfr:BF1290 or rle:pRL90098 or bvu:BVU_0760.
- 3-Fumarylpyruvate + H2O -> Pyruvate + H+ + Fumarate in the cytosol. 3-Fumarylpyruvate Fumarylhydrolase (EC 3.7.1.-, 3.7.1.20, 3.7.1.5), encoded by bfb:VU15_18020.
- 2 p-hydroxyphenylpyruvate + O2 -> 2 4-Hydroxyphenylacetate + 2 CO2 in the cytosol. 4-Hydroxyphenylpyruvate:oxygen oxidoreductase (decarboxylating) (EC 1.2.3.13), no gene assigned.

Genes: bfr:BF1290, rle:pRL90098, bvu:BVU_0760, bfb:VU15_18020